Metabolic pathways - Euwallacea fornicatus (polyphagous shot-hole borer) (part 2 of 8)
KEGG pathway efor01100
Organism: Euwallacea fornicatus (polyphagous shot-hole borer) (Eukaryotes > Animals > Insects > Coleoptera)
Projected from a reference pathway through KEGG orthologs, so not all of it need apply to this organism.
Only part of this genome's gene assignments is listed here.

Lysine degradation, lysine => saccharopine => acetoacetyl-CoA (module M00032, complete in this genome)
- Alternative to steps 5-6: 2-Oxoadipate <=> Glutaryl-CoA. 2-Oxoadipate + CoA + NAD+ <=> Glutaryl-CoA + CO2 + NADH + H+ (R01933, EC 1.2.1.-). Catalysed by dihydrolipoyl dehydrogenase: 136347260; 2-oxoglutarate dehydrogenase E2 component (dihydrolipoamide succinyltransferase): 136345529; 2-oxoadipate dehydrogenase E1 component: 136348759.
7) New starting compound: Enzyme N6-(dihydrolipoyl)lysine <=> Enzyme N6-(lipoyl)lysine. Reaction R07618 (136347260), as in step 6 of module M00009.
8) From the product of step 6: Glutaryl-CoA <=> Crotonoyl-CoA. Glutaryl-CoA + Electron-transferring flavoprotein <=> Crotonoyl-CoA + Reduced electron-transferring flavoprotein + CO2 (R02488, EC 1.3.8.6). Catalysed by glutaryl-CoA dehydrogenase: 136350595.
9) Crotonoyl-CoA <=> (S)-3-Hydroxybutanoyl-CoA. Reaction R03026 (Echs1, Mtpalpha), as in step 26 of module M00087.
10) (S)-3-Hydroxybutanoyl-CoA <=> Acetoacetyl-CoA. Reaction R01975 (136340427), as in step 27 of module M00087.

Glycolysis (Embden-Meyerhof pathway), glucose => pyruvate (module M00001, complete in this genome)
1) alpha-D-Glucose <=> alpha-D-Glucose 6-phosphate. ATP + alpha-D-Glucose <=> ADP + alpha-D-Glucose 6-phosphate (R01786, EC 2.7.1.1). Catalysed by hexokinase: 136341202.
2) alpha-D-Glucose 6-phosphate <=> D-Fructose 6-phosphate. Reaction R13199 (Pgi), as in step 9 of module M00004.
3) D-Fructose 6-phosphate <=> D-Fructose 1,6-bisphosphate. ATP + D-Fructose 6-phosphate <=> ADP + D-Fructose 1,6-bisphosphate (R00756, EC 2.7.1.11). Catalysed by 6-phosphofructokinase 1: Pfk (136346196).
4) D-Fructose 1,6-bisphosphate <=> Glycerone phosphate + D-Glyceraldehyde 3-phosphate (R01068, EC 4.1.2.13). Catalysed by fructose-bisphosphate aldolase, class I: Ald1 (136342718).
5) Glycerone phosphate <=> D-Glyceraldehyde 3-phosphate. D-Glyceraldehyde 3-phosphate <=> Glycerone phosphate (R01015, EC 5.3.1.1). Catalysed by triosephosphate isomerase (TIM): Tpi (136342842).
6) D-Glyceraldehyde 3-phosphate <=> 3-Phospho-D-glyceroyl phosphate. D-Glyceraldehyde 3-phosphate + Orthophosphate + NAD+ <=> 3-Phospho-D-glyceroyl phosphate + NADH + H+ (R01061, EC 1.2.1.12). Catalysed by glyceraldehyde 3-phosphate dehydrogenase (phosphorylating): 136340368.
7) 3-Phospho-D-glyceroyl phosphate <=> 3-Phospho-D-glycerate. ATP + 3-Phospho-D-glycerate <=> ADP + 3-Phospho-D-glyceroyl phosphate (R01512, EC 2.7.2.3). Catalysed by phosphoglycerate kinase: Pgk (136344879).
8) 3-Phospho-D-glycerate <=> 2-Phospho-D-glycerate. 2-Phospho-D-glycerate <=> 3-Phospho-D-glycerate (R01518, EC 5.4.2.11). Catalysed by 2,3-bisphosphoglycerate-dependent phosphoglycerate mutase: 136347110.
9) 2-Phospho-D-glycerate <=> Phosphoenolpyruvate. 2-Phospho-D-glycerate <=> Phosphoenolpyruvate + H2O (R00658, EC 4.2.1.11). Catalysed by enolase 1/2/3: Eno (136343489).
10) Phosphoenolpyruvate <=> Pyruvate. ATP + Pyruvate <=> ADP + Phosphoenolpyruvate (R00200, EC 2.7.1.40). Catalysed by pyruvate kinase: 136345375.

De novo purine biosynthesis, PRPP + glutamine => IMP (module M00048, complete in this genome)
1) 5-Phospho-alpha-D-ribose 1-diphosphate + L-Glutamine <=> 5-Phosphoribosylamine. Reaction R01072.
2) 5-Phosphoribosylamine <=> 5'-Phosphoribosylglycinamide. ATP + 5-Phosphoribosylamine + Glycine <=> ADP + Orthophosphate + 5'-Phosphoribosylglycinamide (R04144, EC 6.3.4.13). Catalysed by phosphoribosylamine--glycine ligase / phosphoribosylglycinamide formyltransferase / phosphoribosylformylglycinamidine cyclo-ligase: Gart (136346466).
3) 5'-Phosphoribosylglycinamide <=> 5'-Phosphoribosyl-N-formylglycinamide. 10-Formyltetrahydrofolate + 5'-Phosphoribosylglycinamide <=> Tetrahydrofolate + 5'-Phosphoribosyl-N-formylglycinamide (R04325, EC 2.1.2.2). Catalysed by phosphoribosylamine--glycine ligase / phosphoribosylglycinamide formyltransferase / phosphoribosylformylglycinamidine cyclo-ligase: Gart.
4) 5'-Phosphoribosyl-N-formylglycinamide <=> 2-(Formamido)-N1-(5'-phosphoribosyl)acetamidine. ATP + 5'-Phosphoribosyl-N-formylglycinamide + L-Glutamine + H2O <=> ADP + Orthophosphate + 2-(Formamido)-N1-(5'-phosphoribosyl)acetamidine + L-Glutamate (R04463, EC 6.3.5.3). Catalysed by phosphoribosylformylglycinamidine synthase: Pfas (136346998).
5) 2-(Formamido)-N1-(5'-phosphoribosyl)acetamidine <=> Aminoimidazole ribotide. ATP + 2-(Formamido)-N1-(5'-phosphoribosyl)acetamidine <=> ADP + Orthophosphate + Aminoimidazole ribotide (R04208, EC 6.3.3.1). Catalysed by phosphoribosylamine--glycine ligase / phosphoribosylglycinamide formyltransferase / phosphoribosylformylglycinamidine cyclo-ligase: Gart.
6) Aminoimidazole ribotide <=> 5-Carboxyamino-1-(5-phospho-D-ribosyl)imidazole. Reaction R07404.
7) 5-Carboxyamino-1-(5-phospho-D-ribosyl)imidazole <=> 1-(5-Phospho-D-ribosyl)-5-amino-4-imidazolecarboxylate. Reaction R07405.
- Alternative to steps 6-7: Aminoimidazole ribotide <=> 1-(5-Phospho-D-ribosyl)-5-amino-4-imidazolecarboxylate. 1-(5-Phospho-D-ribosyl)-5-amino-4-imidazolecarboxylate <=> Aminoimidazole ribotide + CO2 (R04209, EC 4.1.1.21). Catalysed by phosphoribosylaminoimidazole carboxylase / phosphoribosylaminoimidazole-succinocarboxamide synthase: Paics (136341049).
8) 1-(5-Phospho-D-ribosyl)-5-amino-4-imidazolecarboxylate <=> 1-(5'-Phosphoribosyl)-5-amino-4-(N-succinocarboxamide)-imidazole. ATP + 1-(5-Phospho-D-ribosyl)-5-amino-4-imidazolecarboxylate + L-Aspartate <=> ADP + Orthophosphate + 1-(5'-Phosphoribosyl)-5-amino-4-(N-succinocarboxamide)-imidazole (R04591, EC 6.3.2.6). Catalysed by phosphoribosylaminoimidazole carboxylase / phosphoribosylaminoimidazole-succinocarboxamide synthase: Paics.
9) 1-(5'-Phosphoribosyl)-5-amino-4-(N-succinocarboxamide)-imidazole <=> 1-(5'-Phosphoribosyl)-5-amino-4-imidazolecarboxamide. 1-(5'-Phosphoribosyl)-5-amino-4-(N-succinocarboxamide)-imidazole <=> Fumarate + 1-(5'-Phosphoribosyl)-5-amino-4-imidazolecarboxamide (R04559, EC 4.3.2.2). Catalysed by adenylosuccinate lyase: AdSL (136347384).
10) 1-(5'-Phosphoribosyl)-5-amino-4-imidazolecarboxamide <=> 1-(5'-Phosphoribosyl)-5-formamido-4-imidazolecarboxamide. 10-Formyltetrahydrofolate + 1-(5'-Phosphoribosyl)-5-amino-4-imidazolecarboxamide <=> Tetrahydrofolate + 1-(5'-Phosphoribosyl)-5-formamido-4-imidazolecarboxamide (R04560, EC 2.1.2.3). Catalysed by phosphoribosylaminoimidazolecarboxamide formyltransferase / IMP cyclohydrolase: 136345467.
11) 1-(5'-Phosphoribosyl)-5-formamido-4-imidazolecarboxamide <=> IMP. IMP + H2O <=> 1-(5'-Phosphoribosyl)-5-formamido-4-imidazolecarboxamide (R01127, EC 3.5.4.10). Catalysed by phosphoribosylaminoimidazolecarboxamide formyltransferase / IMP cyclohydrolase: 136345467.

Leucine degradation, leucine => acetoacetate + acetyl-CoA (module M00036, complete in this genome)
1) L-Leucine <=> 4-Methyl-2-oxopentanoate. L-Leucine + 2-Oxoglutarate <=> 4-Methyl-2-oxopentanoate + L-Glutamate (R01090, EC 2.6.1.42). Catalysed by branched-chain amino acid aminotransferase: Bcat (136341048).
2) 4-Methyl-2-oxopentanoate + Enzyme N6-(lipoyl)lysine => [Dihydrolipoyllysine-residue (2-methylpropanoyl)transferase] S-(3-methylbutanoyl)dihydrolipoyllysine. 4-Methyl-2-oxopentanoate + Thiamin diphosphate <=> 3-Methyl-1-hydroxybutyl-ThPP + CO2 (R07601, EC 1.2.4.4). Catalysed by 2-oxoisovalerate dehydrogenase E1 component subunit alpha: BckdhA (136340120); 2-oxoisovalerate dehydrogenase E1 component subunit beta: BckdhB (136339792). Then: 3-Methyl-1-hydroxybutyl-ThPP + Enzyme N6-(lipoyl)lysine <=> [Dihydrolipoyllysine-residue (2-methylpropanoyl)transferase] S-(3-methylbutanoyl)dihydrolipoyllysine + Thiamin diphosphate (R07602, EC 1.2.4.4). Catalysed by 2-oxoisovalerate dehydrogenase E1 component subunit alpha: BckdhA; 2-oxoisovalerate dehydrogenase E1 component subunit beta: BckdhB.
3) [Dihydrolipoyllysine-residue (2-methylpropanoyl)transferase] S-(3-methylbutanoyl)dihydrolipoyllysine <=> 3-Methylbutanoyl-CoA + Enzyme N6-(dihydrolipoyl)lysine. 3-Methylbutanoyl-CoA + Enzyme N6-(dihydrolipoyl)lysine <=> CoA + [Dihydrolipoyllysine-residue (2-methylpropanoyl)transferase] S-(3-methylbutanoyl)dihydrolipoyllysine (R04097, EC 2.3.1.168). Catalysed by 2-oxoisovalerate dehydrogenase E2 component (dihydrolipoyl transacylase): Dbct (136350554).
4) Enzyme N6-(dihydrolipoyl)lysine <=> Enzyme N6-(lipoyl)lysine. Reaction R07618 (136347260), as in step 6 of module M00009.
5) From the product of step 3: 3-Methylbutanoyl-CoA <=> 3-Methylcrotonyl-CoA. 3-Methylbutanoyl-CoA + FAD <=> 3-Methylcrotonyl-CoA + FADH2 (R04095, EC 1.3.8.7). Catalysed by acyl-CoA dehydrogenase: Mcad.
6) 3-Methylcrotonyl-CoA <=> 3-Methylglutaconyl-CoA. ATP + 3-Methylcrotonyl-CoA + HCO3- <=> ADP + Orthophosphate + 3-Methylglutaconyl-CoA (R04138, EC 6.4.1.4). Catalysed by 3-methylcrotonyl-CoA carboxylase alpha subunit: Mccc1 (136344781); 3-methylcrotonyl-CoA carboxylase beta subunit: Mccc2 (136341788).
7) 3-Methylglutaconyl-CoA <=> (S)-3-Hydroxy-3-methylglutaryl-CoA. (S)-3-Hydroxy-3-methylglutaryl-CoA <=> 3-Methylglutaconyl-CoA + H2O (R02085, EC 4.2.1.18). Catalysed by methylglutaconyl-CoA hydratase: 136339922.
8) (S)-3-Hydroxy-3-methylglutaryl-CoA <=> Acetoacetate. (S)-3-Hydroxy-3-methylglutaryl-CoA <=> Acetyl-CoA + Acetoacetate (R01360, EC 4.1.3.4). Catalysed by hydroxymethylglutaryl-CoA lyase: Hmgcl (136340130).

Gluconeogenesis, oxaloacetate => fructose-6P (module M00003, complete in this genome)
1) Oxaloacetate <=> Phosphoenolpyruvate. GTP + Oxaloacetate <=> GDP + Phosphoenolpyruvate + CO2 (R00431, EC 4.1.1.32). Catalysed by phosphoenolpyruvate carboxykinase (GTP): 136344807. Alternatively: ITP + Oxaloacetate <=> IDP + Phosphoenolpyruvate + CO2 (R00726, EC 4.1.1.32). Catalysed by phosphoenolpyruvate carboxykinase (GTP): 136344807.
2) Phosphoenolpyruvate <=> 2-Phospho-D-glycerate. Reaction R00658 (Eno), as in step 9 of module M00001.
3) 2-Phospho-D-glycerate <=> 3-Phospho-D-glycerate. Reaction R01518 (136347110), as in step 8 of module M00001.
4) 3-Phospho-D-glycerate <=> 3-Phospho-D-glyceroyl phosphate. Reaction R01512 (Pgk), as in step 7 of module M00001.
5) 3-Phospho-D-glyceroyl phosphate <=> D-Glyceraldehyde 3-phosphate. Reaction R01061 (136340368), as in step 6 of module M00001.
6) D-Glyceraldehyde 3-phosphate <=> Glycerone phosphate. Reaction R01015 (Tpi), as in step 5 of module M00001.
7) Glycerone phosphate + D-Glyceraldehyde 3-phosphate <=> D-Fructose 1,6-bisphosphate. Reaction R01068 (Ald1), as in step 4 of module M00001.
8) D-Fructose 1,6-bisphosphate <=> D-Fructose 6-phosphate. D-Fructose 1,6-bisphosphate + H2O <=> D-Fructose 6-phosphate + Orthophosphate (R00762, EC 3.1.3.11). Catalysed by fructose-1,6-bisphosphatase I: fbp (136339553).

Deoxyribonucleotide biosynthesis, ADP/GDP/CDP/UDP => dATP/dGTP/dCTP/dUTP (module M00053, complete in this genome)
1) ADP <=> dADP. dADP + Thioredoxin disulfide + H2O <=> Thioredoxin + ADP (R02017, EC 1.17.4.1). Catalysed by ribonucleoside-diphosphate reductase subunit M1: RnrL (136343803); ribonucleoside-diphosphate reductase subunit M2: RnrS (136342697).
2) dADP <=> dATP. ATP + dADP <=> ADP + dATP (R01137, EC 2.7.4.6). Catalysed by nucleoside-diphosphate kinase: nmdyn-D6 (136339957), awd (136340137), nmdyn-D7 (136349699).
3) New starting compound: GDP <=> dGDP. dGDP + Thioredoxin disulfide + H2O <=> GDP + Thioredoxin (R02019, EC 1.17.4.1). Catalysed by ribonucleoside-diphosphate reductase subunit M1: RnrL; ribonucleoside-diphosphate reductase subunit M2: RnrS.
4) dGDP <=> dGTP. ATP + dGDP <=> ADP + dGTP (R01857, EC 2.7.4.6). Catalysed by nucleoside-diphosphate kinase: nmdyn-D6, awd, nmdyn-D7.
5) New starting compound: CDP <=> dCDP. dCDP + Thioredoxin disulfide + H2O <=> Thioredoxin + CDP (R02024, EC 1.17.4.1). Catalysed by ribonucleoside-diphosphate reductase subunit M1: RnrL; ribonucleoside-diphosphate reductase subunit M2: RnrS.
6) dCDP <=> dCTP. ATP + dCDP <=> ADP + dCTP (R02326, EC 2.7.4.6). Catalysed by nucleoside-diphosphate kinase: nmdyn-D6, awd, nmdyn-D7.
7) New starting compound: UDP <=> dUDP. dUDP + Thioredoxin disulfide + H2O <=> Thioredoxin + UDP (R02018, EC 1.17.4.1). Catalysed by ribonucleoside-diphosphate reductase subunit M1: RnrL; ribonucleoside-diphosphate reductase subunit M2: RnrS.
8) dUDP <=> dUTP. ATP + dUDP <=> ADP + dUTP (R02331, EC 2.7.4.6). Catalysed by nucleoside-diphosphate kinase: nmdyn-D6, awd, nmdyn-D7.

beta-Oxidation, peroxisome, VLCFA (module M00861, complete in this genome)
1) (6Z,9Z,12Z,15Z,18Z,21Z)-Tetracosahexaenoyl-CoA => (2E,6Z,9Z,12Z,15Z,18Z,21Z)-Tetracosaheptaenoyl-CoA. (6Z,9Z,12Z,15Z,18Z,21Z)-Tetracosahexaenoyl-CoA + Oxygen <=> (2E,6Z,9Z,12Z,15Z,18Z,21Z)-Tetracosaheptaenoyl-CoA + Hydrogen peroxide (R07934, EC 1.3.3.6). Catalysed by acyl-CoA oxidase: 136343487, 136346532, 136346533, 136346534.
2) (2E,6Z,9Z,12Z,15Z,18Z,21Z)-Tetracosaheptaenoyl-CoA => (3R,6Z,9Z,12Z,15Z,18Z,21Z)-3-Hydroxytetracosahexaenoyl-CoA. (3R,6Z,9Z,12Z,15Z,18Z,21Z)-3-Hydroxytetracosahexaenoyl-CoA <=> (2E,6Z,9Z,12Z,15Z,18Z,21Z)-Tetracosaheptaenoyl-CoA + H2O (R07935, EC 4.2.1.119). Catalysed by (3R)-3-hydroxyacyl-CoA dehydrogenase / 3a,7a,12a-trihydroxy-5b-cholest-24-enoyl-CoA hydratase / enoyl-CoA hydratase 2: 136341702.
3) (3R,6Z,9Z,12Z,15Z,18Z,21Z)-3-Hydroxytetracosahexaenoyl-CoA => (6Z,9Z,12Z,15Z,18Z,21Z)-3-Oxotetracosahexaenoyl-CoA. (3R,6Z,9Z,12Z,15Z,18Z,21Z)-3-Hydroxytetracosahexaenoyl-CoA + NAD+ <=> (6Z,9Z,12Z,15Z,18Z,21Z)-3-Oxotetracosahexaenoyl-CoA + NADH + H+ (R07936, EC 1.1.1.-). Catalysed by (3R)-3-hydroxyacyl-CoA dehydrogenase / 3a,7a,12a-trihydroxy-5b-cholest-24-enoyl-CoA hydratase / enoyl-CoA hydratase 2: 136341702.
4) (6Z,9Z,12Z,15Z,18Z,21Z)-3-Oxotetracosahexaenoyl-CoA => (4Z,7Z,10Z,13Z,16Z,19Z)-Docosahexaenoyl-CoA. (4Z,7Z,10Z,13Z,16Z,19Z)-Docosahexaenoyl-CoA + Acetyl-CoA <=> CoA + (6Z,9Z,12Z,15Z,18Z,21Z)-3-Oxotetracosahexaenoyl-CoA (R07937, EC 2.3.1.176). Catalysed by sterol carrier protein 2: ScpX (136343780).
5) New starting compound: (6Z,9Z,12Z,15Z,18Z)-Tetracosapentaenoyl-CoA => (2E,6Z,9Z,12Z,15Z,18Z)-Tetracosahexaenoyl-CoA. (6Z,9Z,12Z,15Z,18Z)-Tetracosapentaenoyl-CoA + Oxygen <=> (2E,6Z,9Z,12Z,15Z,18Z)-Tetracosahexaenoyl-CoA + Hydrogen peroxide (R07950, EC 1.3.3.6). Catalysed by acyl-CoA oxidase: 136343487, 136346532, 136346533, 136346534.
6) (2E,6Z,9Z,12Z,15Z,18Z)-Tetracosahexaenoyl-CoA => (3R,6Z,9Z,12Z,15Z,18Z)-3-Hydroxytetracosapentaenoyl-CoA. (3R,6Z,9Z,12Z,15Z,18Z)-3-Hydroxytetracosapentaenoyl-CoA <=> (2E,6Z,9Z,12Z,15Z,18Z)-Tetracosahexaenoyl-CoA + H2O (R07951, EC 4.2.1.119). Catalysed by (3R)-3-hydroxyacyl-CoA dehydrogenase / 3a,7a,12a-trihydroxy-5b-cholest-24-enoyl-CoA hydratase / enoyl-CoA hydratase 2: 136341702.
7) (3R,6Z,9Z,12Z,15Z,18Z)-3-Hydroxytetracosapentaenoyl-CoA => (6Z,9Z,12Z,15Z,18Z)-3-Oxotetracosapentaenoyl-CoA. (3R,6Z,9Z,12Z,15Z,18Z)-3-Hydroxytetracosapentaenoyl-CoA + NAD+ <=> (6Z,9Z,12Z,15Z,18Z)-3-Oxotetracosapentaenoyl-CoA + NADH + H+ (R07952, EC 1.1.1.-). Catalysed by (3R)-3-hydroxyacyl-CoA dehydrogenase / 3a,7a,12a-trihydroxy-5b-cholest-24-enoyl-CoA hydratase / enoyl-CoA hydratase 2: 136341702.
8) (6Z,9Z,12Z,15Z,18Z)-3-Oxotetracosapentaenoyl-CoA => (4Z,7Z,10Z,13Z,16Z)-Docosapentaenoyl-CoA. (4Z,7Z,10Z,13Z,16Z)-Docosapentaenoyl-CoA + Acetyl-CoA <=> CoA + (6Z,9Z,12Z,15Z,18Z)-3-Oxotetracosapentaenoyl-CoA (R07953, EC 2.3.1.176). Catalysed by sterol carrier protein 2: ScpX.

Heme biosynthesis, animals and fungi, glycine => heme (module M00868, complete in this genome)
1) Glycine <=> 5-Aminolevulinate. Succinyl-CoA + Glycine <=> 5-Aminolevulinate + CoA + CO2 (R00830, EC 2.3.1.37). Catalysed by 5-aminolevulinate synthase: Alas (136347035).
2) 5-Aminolevulinate <=> Porphobilinogen. 2 5-Aminolevulinate <=> Porphobilinogen + 2 H2O (R00036, EC 4.2.1.24). Catalysed by porphobilinogen synthase: Pbgs (136348184).
3) Porphobilinogen <=> Hydroxymethylbilane. 4 Porphobilinogen + H2O <=> Hydroxymethylbilane + 4 Ammonia (R00084, EC 2.5.1.61). Catalysed by hydroxymethylbilane synthase: l(3)02640 (136343085).
4) Hydroxymethylbilane <=> Uroporphyrinogen III. Hydroxymethylbilane <=> Uroporphyrinogen III + H2O (R03165, EC 4.2.1.75). Catalysed by uroporphyrinogen-III synthase: 136347792.
5) Uroporphyrinogen III <=> Coproporphyrinogen III. Uroporphyrinogen III <=> Coproporphyrinogen III + 4 CO2 (R03197, EC 4.1.1.37). Catalysed by uroporphyrinogen decarboxylase: Urod (136350651).
6) Coproporphyrinogen III <=> Protoporphyrinogen IX. Coproporphyrinogen III + Oxygen <=> Protoporphyrinogen IX + 2 CO2 + 2 H2O (R03220, EC 1.3.3.3). Catalysed by coproporphyrinogen III oxidase: Coprox (136342824).
7) Protoporphyrinogen IX <=> Protoporphyrin. Protoporphyrinogen IX + 3 Oxygen <=> Protoporphyrin + 3 Hydrogen peroxide (R03222, EC 1.3.3.4). Catalysed by protoporphyrinogen/coproporphyrinogen III oxidase: Ppox (136347276).
8) Protoporphyrin <=> Heme. Protoporphyrin + Fe2+ <=> Heme + 2 H+ (R00310, EC 4.98.1.1). Catalysed by protoporphyrin/coproporphyrin ferrochelatase: FeCH (136347100).

Ubiquinone biosynthesis, eukaryotes, 4-hydroxybenzoate + polyprenyl-PP => ubiquinone (module M00128, complete in this genome)
1) 4-Hydroxybenzoate + all-trans-Polyprenyl diphosphate <=> 4-Hydroxy-3-polyprenylbenzoate. all-trans-Polyprenyl diphosphate + 4-Hydroxybenzoate <=> 4-Hydroxy-3-polyprenylbenzoate + Diphosphate (R05000, EC 2.5.1.39). Catalysed by 4-hydroxybenzoate polyprenyltransferase: Coq2 (136345136).
2) 4-Hydroxy-3-polyprenylbenzoate <=> 3,4-Dihydroxy-5-polyprenylbenzoate. 4-Hydroxy-3-polyprenylbenzoate + 2 Reduced [2Fe-2S] ferredoxin + Oxygen + 2 H+ <=> 3,4-Dihydroxy-5-polyprenylbenzoate + 2 Oxidized [2Fe-2S] ferredoxin + H2O (R08770, EC 1.14.15.45). Catalysed by 4-hydroxy-3-polyprenylbenzoate 5-hydroxylase / 2-methoxy-6-polyprenylphenol 4-hydroxylase: Coq6 (136344726).
3) 3,4-Dihydroxy-5-polyprenylbenzoate <=> 3-Methoxy-4-hydroxy-5-polyprenylbenzoate. 3,4-Dihydroxy-5-polyprenylbenzoate + S-Adenosyl-L-methionine <=> 3-Methoxy-4-hydroxy-5-polyprenylbenzoate + S-Adenosyl-L-homocysteine (R08771, EC 2.1.1.114). Catalysed by polyprenyldihydroxybenzoate methyltransferase / 3-demethylubiquinol 3-O-methyltransferase: Coq3 (136341812).
4) 3-Methoxy-4-hydroxy-5-polyprenylbenzoate <=> 2-Polyprenyl-6-methoxyphenol. 3-Methoxy-4-hydroxy-5-polyprenylbenzoate <=> 2-Polyprenyl-6-methoxyphenol + CO2 (R08772, EC 4.1.1.130). Catalysed by 4-hydroxy-3-methoxy-5-polyprenylbenzoate decarboxylase: Coq4 (136339475).
5) 2-Polyprenyl-6-methoxyphenol <=> 2-Methoxy-6-all-trans-polyprenyl-1,4-benzoquinol. 2-Polyprenyl-6-methoxyphenol + 2 Reduced [2Fe-2S] ferredoxin + Oxygen + 2 H+ <=> 2-Methoxy-6-all-trans-polyprenyl-1,4-benzoquinol + 2 Oxidized [2Fe-2S] ferredoxin + H2O (R13426, EC 1.14.15.46). Catalysed by 4-hydroxy-3-polyprenylbenzoate 5-hydroxylase / 2-methoxy-6-polyprenylphenol 4-hydroxylase: Coq6.
6) 2-Methoxy-6-all-trans-polyprenyl-1,4-benzoquinol <=> 5-Methoxy-2-methyl-3-(all-trans-polyprenyl)benzene-1,4-diol. S-Adenosyl-L-methionine + 2-Methoxy-6-all-trans-polyprenyl-1,4-benzoquinol <=> S-Adenosyl-L-homocysteine + 5-Methoxy-2-methyl-3-(all-trans-polyprenyl)benzene-1,4-diol (R09737, EC 2.1.1.201). Catalysed by 2-methoxy-6-polyprenyl-1,4-benzoquinol methylase: Coq5 (136345113).
7) 5-Methoxy-2-methyl-3-(all-trans-polyprenyl)benzene-1,4-diol => 2-Polyprenyl-3-methyl-6-methoxy-1,4-benzoquinone. Reaction R13456.
8) 2-Polyprenyl-3-methyl-6-methoxy-1,4-benzoquinone <=> 2-Polyprenyl-3-methyl-5-hydroxy-6-methoxy-1,4-benzoquinone. 2-Polyprenyl-3-methyl-6-methoxy-1,4-benzoquinone + NADH + Oxygen <=> 2-Polyprenyl-3-methyl-5-hydroxy-6-methoxy-1,4-benzoquinone + NAD+ + H2O (R13408, EC 1.14.13.253). Catalysed by 3-demethoxyubiquinone 3-hydroxylase (NADH): Coq7 (136345774).
9) 2-Polyprenyl-3-methyl-5-hydroxy-6-methoxy-1,4-benzoquinone <=> Ubiquinone. 2-Polyprenyl-3-methyl-5-hydroxy-6-methoxy-1,4-benzoquinone + S-Adenosyl-L-methionine <=> Ubiquinone + S-Adenosyl-L-homocysteine (R08781, EC 2.1.1.64). Catalysed by polyprenyldihydroxybenzoate methyltransferase / 3-demethylubiquinol 3-O-methyltransferase: Coq3.

Malonate semialdehyde pathway, propanoyl-CoA => acetyl-CoA (module M00013, complete in this genome)
1) Propanoyl-CoA <=> Propenoyl-CoA. Electron-transferring flavoprotein + Propanoyl-CoA <=> Reduced electron-transferring flavoprotein + Propenoyl-CoA (R04432, EC 1.3.8.1). Catalysed by butyryl-CoA dehydrogenase: Arc42, 136347324. Alternatively: Propanoyl-CoA + Oxygen <=> Propenoyl-CoA + Hydrogen peroxide (R12356, EC 1.3.3.6). Catalysed by acyl-CoA oxidase: 136343487, 136346532, 136346533, 136346534.
2) Propenoyl-CoA <=> 3-Hydroxypropionyl-CoA. 3-Hydroxypropionyl-CoA <=> Propenoyl-CoA + H2O (R03045, EC 4.2.1.17). Catalysed by enoyl-CoA hydratase: Echs1; enoyl-CoA hydratase / long-chain 3-hydroxyacyl-CoA dehydrogenase: Mtpalpha.
3) 3-Hydroxypropionyl-CoA <=> 3-Hydroxypropanoate. 3-Hydroxypropanoate + CoA <=> 3-Hydroxypropionyl-CoA + H2O (R03158, EC 3.1.2.4). Catalysed by 3-hydroxyisobutyryl-CoA hydrolase: 136340699.
4) 3-Hydroxypropanoate <=> 3-Oxopropanoate. 3-Hydroxypropanoate + NAD+ <=> 3-Oxopropanoate + NADH + H+ (R01608, EC 1.1.1.59). Catalysed by 3-hydroxyisobutyrate/3-hydroxypropionate dehydrogenase: 136341547.
5) 3-Oxopropanoate <=> Acetyl-CoA. 3-Oxopropanoate + CoA + NAD+ <=> Acetyl-CoA + CO2 + NADH + H+ (R00705, EC 1.2.1.18, 1.2.1.27). Catalysed by malonate-semialdehyde dehydrogenase (acetylating) / methylmalonate-semialdehyde dehydrogenase: 136347728. Alternatively: 3-Oxopropanoate + CoA + NADP+ <=> Acetyl-CoA + CO2 + NADPH + H+ (R00706, EC 1.2.1.18). Catalysed by malonate-semialdehyde dehydrogenase (acetylating) / methylmalonate-semialdehyde dehydrogenase: 136347728.

Pyrimidine degradation, uracil => beta-alanine, thymine => 3-aminoisobutanoate (module M00046, complete in this genome)
1) Uracil <=> 5,6-Dihydrouracil. 5,6-Dihydrouracil + NADP+ <=> Uracil + NADPH + H+ (R00978, EC 1.3.1.2). Catalysed by dihydropyrimidine dehydrogenase (NADP+): su(r) (136350942).
2) 5,6-Dihydrouracil <=> 3-Ureidopropionate. 5,6-Dihydrouracil + H2O <=> 3-Ureidopropionate (R02269, EC 3.5.2.2). Catalysed by dihydropyrimidinase: CRMP (136350318).
3) 3-Ureidopropionate <=> beta-Alanine. 3-Ureidopropionate + H2O <=> beta-Alanine + CO2 + Ammonia (R00905, EC 3.5.1.6). Catalysed by beta-ureidopropionase: pyd3 (136345082).
4) New starting compound: Thymine <=> (R)-5,6-Dihydrothymine. (R)-5,6-Dihydrothymine + NADP+ <=> Thymine + NADPH + H+ (R01415, EC 1.3.1.2). Catalysed by dihydropyrimidine dehydrogenase (NADP+): su(r).
5) (R)-5,6-Dihydrothymine <=> (R)-3-Ureidoisobutyrate. (R)-5,6-Dihydrothymine + H2O <=> (R)-3-Ureidoisobutyrate (R03055, EC 3.5.2.2). Catalysed by dihydropyrimidinase: CRMP.
6) (R)-3-Ureidoisobutyrate <=> (R)-3-Amino-2-methylpropanoate. (R)-3-Ureidoisobutyrate + H2O <=> (R)-3-Amino-2-methylpropanoate + CO2 + Ammonia (R04666, EC 3.5.1.6). Catalysed by beta-ureidopropionase: pyd3.

C5 isoprenoid biosynthesis, mevalonate pathway (module M00095, complete in this genome)
1) Acetyl-CoA <=> Acetoacetyl-CoA. Reaction R00238 (Acat1, Acat2, yip2, Mtpbeta), as in step 28 of module M00087.
2) Acetoacetyl-CoA + Acetyl-CoA <=> (S)-3-Hydroxy-3-methylglutaryl-CoA. (S)-3-Hydroxy-3-methylglutaryl-CoA + CoA <=> Acetyl-CoA + H2O + Acetoacetyl-CoA (R01978, EC 2.3.3.10). Catalysed by hydroxymethylglutaryl-CoA synthase: Hmgs (136348733).
3) (S)-3-Hydroxy-3-methylglutaryl-CoA <=> (R)-Mevalonate. (R)-Mevalonate + CoA + 2 NADP+ <=> (S)-3-Hydroxy-3-methylglutaryl-CoA + 2 NADPH + 2 H+ (R02082, EC 1.1.1.34). Catalysed by hydroxymethylglutaryl-CoA reductase (NADPH): 136350392.
4) (R)-Mevalonate <=> (R)-5-Phosphomevalonate. ATP + (R)-Mevalonate <=> ADP + (R)-5-Phosphomevalonate (R02245, EC 2.7.1.36). Catalysed by mevalonate kinase: Mvk (136345120).
5) (R)-5-Phosphomevalonate <=> (R)-5-Diphosphomevalonate. ATP + (R)-5-Phosphomevalonate <=> ADP + (R)-5-Diphosphomevalonate (R03245, EC 2.7.4.2). Catalysed by phosphomevalonate kinase: Pmvk (136349504).
6) (R)-5-Diphosphomevalonate <=> Isopentenyl diphosphate. ATP + (R)-5-Diphosphomevalonate <=> ADP + Orthophosphate + Isopentenyl diphosphate + CO2 (R01121, EC 4.1.1.33). Catalysed by diphosphomevalonate decarboxylase: Mvd (136349267).
7) Isopentenyl diphosphate <=> Dimethylallyl diphosphate. Reaction R01123.

Tetrahydrobiopterin biosynthesis, GTP => BH4 (module M00842, complete in this genome)
1) GTP <=> Formamidopyrimidine nucleoside triphosphate. GTP + H2O <=> Formamidopyrimidine nucleoside triphosphate (R00428, EC 3.5.4.16). Catalysed by GTP cyclohydrolase IA: 136346184.
2) Formamidopyrimidine nucleoside triphosphate <=> 2,5-Diaminopyrimidine nucleoside triphosphate. Formamidopyrimidine nucleoside triphosphate + H2O <=> 2,5-Diaminopyrimidine nucleoside triphosphate + Formate (R05046, EC 3.5.4.16). Catalysed by GTP cyclohydrolase IA: 136346184.
3) 2,5-Diaminopyrimidine nucleoside triphosphate <=> 2,5-Diamino-6-(5'-triphosphoryl-3',4'-trihydroxy-2'-oxopentyl)-amino-4-oxopyrimidine (R05048, EC 3.5.4.16). Catalysed by GTP cyclohydrolase IA: 136346184.
4) 2,5-Diamino-6-(5'-triphosphoryl-3',4'-trihydroxy-2'-oxopentyl)-amino-4-oxopyrimidine <=> 7,8-Dihydroneopterin 3'-triphosphate. 7,8-Dihydroneopterin 3'-triphosphate + H2O <=> 2,5-Diamino-6-(5'-triphosphoryl-3',4'-trihydroxy-2'-oxopentyl)-amino-4-oxopyrimidine (R04639, EC 3.5.4.16). Catalysed by GTP cyclohydrolase IA: 136346184.
5) 7,8-Dihydroneopterin 3'-triphosphate <=> 6-Pyruvoyltetrahydropterin. 7,8-Dihydroneopterin 3'-triphosphate <=> 6-Pyruvoyltetrahydropterin + Triphosphate (R04286, EC 4.2.3.12). Catalysed by 6-pyruvoyltetrahydropterin/6-carboxytetrahydropterin synthase: purple (136345083).
6) 6-Pyruvoyltetrahydropterin <=> Tetrahydrobiopterin. Tetrahydrobiopterin + 2 NADP+ <=> 6-Pyruvoyltetrahydropterin + 2 NADPH + 2 H+ (R08208, EC 1.1.1.153). Catalysed by sepiapterin reductase: 136350809.

Pyrimidine deoxyribonucleotide biosynthesis, UDP => dTTP (module M00938, complete in this genome)
1) UDP <=> dUDP. Reaction R02018 (RnrL, RnrS), as in step 7 of module M00053.
2) dUDP <=> dUTP. Reaction R02331 (nmdyn-D6, awd, nmdyn-D7), as in step 8 of module M00053.
3) dUTP <=> dUMP. dUTP + H2O <=> dUMP + Diphosphate (R02100, EC 3.6.1.23). Catalysed by dUTP diphosphatase: dUTPase (136341371).
4) dUMP <=> dTMP. dUMP + 5,10-Methylenetetrahydrofolate <=> Dihydrofolate + dTMP (R02101, EC 2.1.1.45). Catalysed by thymidylate synthase: Ts (136338894).
5) dTMP <=> dTDP. ATP + dTMP <=> ADP + dTDP (R02094, EC 2.7.4.9). Catalysed by dTMP kinase: 136341777.
6) dTDP <=> dTTP. ATP + dTDP <=> ADP + dTTP (R02093, EC 2.7.4.6). Catalysed by nucleoside-diphosphate kinase: nmdyn-D6, awd, nmdyn-D7.

Pyrimidine ribonucleotide biosynthesis, UMP => UDP/UTP,CDP/CTP (module M00052, complete in this genome)
1) UMP <=> UDP. ATP + UMP <=> ADP + UDP (R00158, EC 2.7.4.14). Catalysed by UMP-CMP kinase: Dak1 (136346384).
2) UDP <=> UTP. ATP + UDP <=> ADP + UTP (R00156, EC 2.7.4.6). Catalysed by nucleoside-diphosphate kinase: nmdyn-D6, awd, nmdyn-D7.
3) UTP <=> CTP. ATP + UTP + Ammonia <=> ADP + Orthophosphate + CTP (R00571, EC 6.3.4.2). Catalysed by CTP synthase: CTPsyn (136345374). Alternatively: ATP + UTP + L-Glutamine + H2O <=> ADP + Orthophosphate + CTP + L-Glutamate (R00573, EC 6.3.4.2). Catalysed by CTP synthase: CTPsyn.
4) CTP <=> CDP. ATP + CDP <=> ADP + CTP (R00570, EC 2.7.4.6). Catalysed by nucleoside-diphosphate kinase: nmdyn-D6, awd, nmdyn-D7.

C1-unit interconversion, eukaryotes (module M00141, complete in this genome)
1) Tetrahydrofolate <=> 5,10-Methylenetetrahydrofolate. 5,10-Methylenetetrahydrofolate + Glycine + H2O <=> Tetrahydrofolate + L-Serine (R00945, EC 2.1.2.1). Catalysed by glycine hydroxymethyltransferase: Shmt (136339977).
2) 5,10-Methylenetetrahydrofolate <=> 5,10-Methenyltetrahydrofolate. 5,10-Methylenetetrahydrofolate + NADP+ <=> 5,10-Methenyltetrahydrofolate + NADPH (R01220, EC 1.5.1.5). Catalysed by methylenetetrahydrofolate dehydrogenase (NADP+) / methenyltetrahydrofolate cyclohydrolase / formyltetrahydrofolate synthetase: pug (136346397). Alternatively: 5,10-Methylenetetrahydrofolate + NAD+ <=> 5,10-Methenyltetrahydrofolate + NADH (R01218, EC 1.5.1.15). Catalysed by methylenetetrahydrofolate dehydrogenase(NAD+) / 5,10-methenyltetrahydrofolate cyclohydrolase: Nmdmc (136347360).
3) 5,10-Methenyltetrahydrofolate <=> 10-Formyltetrahydrofolate. 5,10-Methenyltetrahydrofolate + H2O <=> 10-Formyltetrahydrofolate + H+ (R01655, EC 3.5.4.9). Catalysed by methylenetetrahydrofolate dehydrogenase (NADP+) / methenyltetrahydrofolate cyclohydrolase / formyltetrahydrofolate synthetase: pug; methylenetetrahydrofolate dehydrogenase(NAD+) / 5,10-methenyltetrahydrofolate cyclohydrolase: Nmdmc.
4) 10-Formyltetrahydrofolate <=> Tetrahydrofolate. Tetrahydrofolate + Formate + ATP <=> ADP + Orthophosphate + 10-Formyltetrahydrofolate (R00943, EC 6.3.4.3). Catalysed by methylenetetrahydrofolate dehydrogenase (NADP+) / methenyltetrahydrofolate cyclohydrolase / formyltetrahydrofolate synthetase: pug.

Glucuronate pathway (uronate pathway) (module M00014, complete in this genome)
1) UDP-glucose <=> UDP-glucuronate. UDP-glucose + H2O + 2 NAD+ <=> UDP-glucuronate + 2 NADH + 2 H+ (R00286, EC 1.1.1.22). Catalysed by UDPglucose 6-dehydrogenase: sgl (136349231).
2) UDP-glucuronate <=> beta-D-Glucuronoside. Reaction R01383.
3) beta-D-Glucuronoside <=> D-Glucuronate. H2O + beta-D-Glucuronoside <=> D-Glucuronate + Alcohol (R01478, EC 3.2.1.31). Catalysed by beta-glucuronidase: 136340220.
4) D-Glucuronate <=> L-Gulonate. Reaction R01481.
5) L-Gulonate <=> 3-Dehydro-L-gulonate. L-Gulonate + NAD+ <=> 3-Dehydro-L-gulonate + NADH + H+ (R02640, EC 1.1.1.45). Catalysed by L-gulonate 3-dehydrogenase: Had1 (136350328).
6) 3-Dehydro-L-gulonate <=> L-Xylulose. Reaction R01905.
7) L-Xylulose <=> Xylitol. Reaction R01904.
8) Xylitol <=> D-Xylulose. Xylitol + NAD+ <=> D-Xylulose + NADH + H+ (R01896, EC 1.1.1.14). Catalysed by L-iditol 2-dehydrogenase: 136345894.
9) D-Xylulose <=> D-Xylulose 5-phosphate. ATP + D-Xylulose <=> ADP + D-Xylulose 5-phosphate (R01639, EC 2.7.1.17). Catalysed by xylulokinase: 136345349.

Coenzyme A biosynthesis, pantothenate => CoA (module M00120, complete in this genome)
1) Pantothenate <=> D-4'-Phosphopantothenate. ATP + Pantothenate <=> ADP + D-4'-Phosphopantothenate (R03018, EC 2.7.1.33). Catalysed by type II pantothenate kinase: fbl (136345625), 136350873.
2) D-4'-Phosphopantothenate <=> (R)-4'-Phosphopantothenoyl-L-cysteine. ATP + D-4'-Phosphopantothenate + L-Cysteine <=> AMP + Diphosphate + (R)-4'-Phosphopantothenoyl-L-cysteine (R04230, EC 6.3.2.51). Catalysed by phosphopantothenate---cysteine ligase (ATP): Ppcs (136346022).
3) (R)-4'-Phosphopantothenoyl-L-cysteine <=> Pantetheine 4'-phosphate. (R)-4'-Phosphopantothenoyl-L-cysteine <=> Pantetheine 4'-phosphate + CO2 (R03269, EC 4.1.1.36). Catalysed by phosphopantothenoylcysteine decarboxylase: Ppcdc (136344493).
4) Pantetheine 4'-phosphate <=> Dephospho-CoA. ATP + Pantetheine 4'-phosphate <=> Diphosphate + Dephospho-CoA (R03035, EC 2.7.7.3). Catalysed by phosphopantetheine adenylyltransferase / dephospho-CoA kinase: 136339964.
5) Dephospho-CoA <=> CoA. ATP + Dephospho-CoA <=> ADP + CoA (R00130, EC 2.7.1.24). Catalysed by phosphopantetheine adenylyltransferase / dephospho-CoA kinase: 136339964.

Sphingosine biosynthesis (module M00099, complete in this genome)
1) Palmitoyl-CoA <=> 3-Dehydrosphinganine. Palmitoyl-CoA + L-Serine <=> 3-Dehydrosphinganine + CoA + CO2 (R01281, EC 2.3.1.50). Catalysed by serine palmitoyltransferase: Spt-I (136344993), lace (136347148).
2) 3-Dehydrosphinganine <=> Sphinganine. Sphinganine + NADP+ <=> 3-Dehydrosphinganine + NADPH + H+ (R02978, EC 1.1.1.102). Catalysed by 3-dehydrosphinganine reductase: Kdsr (136344944).
